Pathway: Starch and sucrose metabolism - Helicobacter pylori oki828
KEGG pathway hpyh00500
Organism: Helicobacter pylori oki828 (Prokaryotes > Bacteria > Campylobacterota > Helicobacter)
Derived from the reference map by orthology, which does not show that the pathway is active here.
Class: Metabolism > Carbohydrate metabolism

Reactions:
* D-Glucose 1-phosphate => UDP-glucose. UTP + D-Glucose 1-phosphate <=> Diphosphate + UDP-glucose (R00289, EC 2.7.7.9). Catalysed by UTP--glucose-1-phosphate uridylyltransferase: HPOKI828_03295.
* D-Glucose 1-phosphate <=> D-Glucose 6-phosphate (R08639, EC 5.4.2.2). Catalysed by phosphomannomutase / phosphoglucomutase: HPOKI828_06450.
* D-Glucose => D-Glucose 6-phosphate. ATP + D-Glucose <=> ADP + D-Glucose 6-phosphate (R00299, EC 2.7.1.2). Catalysed by glucokinase: HPOKI828_05485.
* D-Glucose 6-phosphate <=> D-Fructose 6-phosphate (R00771, EC 5.3.1.9). Catalysed by glucose-6-phosphate isomerase: HPOKI828_05810.
